# Cardiolipin Biosynthesis CL(22:6(4Z,7Z,10Z,13Z,16Z,19Z)/22:5(4Z,7Z,10Z,13Z,16Z)/22:5(7Z,10Z,13Z,16Z,19Z)/20:4(5Z,8Z,11Z,14Z)) (SMP0254605)

Organism: Homo sapiens
Category: Metabolite Pathway / Metabolic

## Summary
Cardiolipin (CL) is an important component of the inner mitochondrial membrane where it constitutes about 20% of the total lipid composition. It is essential for the optimal function of numerous enzymes that are involved in mitochondrial energy metabolism (Wikipedia). Cardiolipin biosynthesis occurs mainly in the mitochondria, but there also exists an alternative synthesis route for CDP-diacylglycerol that takes place in the endoplasmic reticulum. This second route may supplement this pathway. All membrane-localized enzymes are coloured dark green in the image. First, dihydroxyacetone phosphate (or glycerone phosphate) from glycolysis is used by the cytosolic enzyme glycerol-3-phosphate dehydrogenase [NAD(+)] to synthesize sn-glycerol 3-phosphate. Second, the mitochondrial outer membrane enzyme glycerol-3-phosphate acyltransferase esterifies an acyl-group to the sn-1 position of sn-glycerol 3-phosphate to form 1-acyl-sn-glycerol 3-phosphate (lysophosphatidic acid or LPA). Third, the enzyme 1-acyl-sn-glycerol-3-phosphate acyltransferase converts LPA into phosphatidic acid (PA or 1,2-diacyl-sn-glycerol 3-phosphate) by esterifying an acyl-group to the sn-2 position of the glycerol backbone. PA is then transferred to the inner mitochondrial membrane to continue cardiolipin synthesis. Fourth, magnesium-dependent phosphatidate cytidylyltransferase catalyzes the conversion of PA into CDP-diacylglycerol. Fifth, CDP-diacylglycerol--glycerol-3-phosphate 3-phosphatidyltransferase synthesizes phosphatidylglycerophosphate (PGP). Sixth, phosphatidylglycerophosphatase and protein-tyrosine phosphatase dephosphorylates PGP to form phosphatidylglycerol (PG). Last, cardiolipin synthase catalyzes the synthesis of cardiolipin by transferring a phosphatidyl group from a second CDP-diacylglycerol to PG. It requires a divalent metal cation cofactor.

## References
PMID 16678169, PMID 21173190, PMID 22409430, PMID 16460752, PMID 24549054, PMID 7772607, PMID 14702039, PMID 17974005